# Fatty acid metabolism - Wolbachia endosymbiont strain TRS of Brugia malayi
KEGG pathway wbm01212
Organism: Wolbachia endosymbiont strain TRS of Brugia malayi (Prokaryotes > Bacteria > Alphaproteobacteria > Wolbachia)
Genes are placed on KEGG's reference pathway by orthology. The organism may not use every step.
Class: Pathway map

Fatty acid biosynthesis, elongation (module M00083, complete in this genome):
1. Acetyl-[acyl-carrier protein] + Malonyl-[acyl-carrier protein] => Acetoacetyl-[acp]. Acetyl-[acyl-carrier protein] + Malonyl-[acyl-carrier protein] <=> Acetoacetyl-[acp] + CO2 + Acyl-carrier protein (R04355, EC 2.3.1.179). Catalysed by 3-oxoacyl-[acyl-carrier-protein] synthase II: Wbm0739.
2. Acetoacetyl-[acp] => (3R)-3-Hydroxybutanoyl-[acyl-carrier protein]. (3R)-3-Hydroxybutanoyl-[acyl-carrier protein] + NADP+ <=> Acetoacetyl-[acp] + NADPH + H+ (R04533, EC 1.1.1.100). Catalysed by 3-oxoacyl-[acyl-carrier protein] reductase: Wbm0310.
3. (3R)-3-Hydroxybutanoyl-[acyl-carrier protein] => But-2-enoyl-[acyl-carrier protein]. (3R)-3-Hydroxybutanoyl-[acyl-carrier protein] <=> But-2-enoyl-[acyl-carrier protein] + H2O (R04428, EC 4.2.1.59). Catalysed by 3-hydroxyacyl-[acyl-carrier-protein] dehydratase: Wbm0052.
4. But-2-enoyl-[acyl-carrier protein] => Butyryl-[acp]. Butyryl-[acp] + NAD+ <=> But-2-enoyl-[acyl-carrier protein] + NADH + H+ (R04429, EC 1.3.1.9). Catalysed by enoyl-[acyl-carrier protein] reductase I: Wbm0470; enoyl-[acyl-carrier protein] reductase II: Wbm0753. Alternatively: Butyryl-[acp] + NADP+ <=> But-2-enoyl-[acyl-carrier protein] + NADPH + H+ (R04430, EC 1.3.1.10). Catalysed by enoyl-[acyl-carrier protein] reductase I: Wbm0470.
5. Butyryl-[acp] + Malonyl-[acyl-carrier protein] => 3-Oxohexanoyl-[acp]. Butyryl-[acp] + Malonyl-[acyl-carrier protein] <=> 3-Oxohexanoyl-[acp] + CO2 + Acyl-carrier protein (R04952, EC 2.3.1.179). Catalysed by 3-oxoacyl-[acyl-carrier-protein] synthase II: Wbm0739.
6. 3-Oxohexanoyl-[acp] => (3R)-3-Hydroxyhexanoyl-[acyl-carrier protein]. (3R)-3-Hydroxyhexanoyl-[acyl-carrier protein] + NADP+ <=> 3-Oxohexanoyl-[acp] + NADPH + H+ (R04953, EC 1.1.1.100). Catalysed by 3-oxoacyl-[acyl-carrier protein] reductase: Wbm0310.
7. (3R)-3-Hydroxyhexanoyl-[acyl-carrier protein] => trans-Hex-2-enoyl-[acp]. (3R)-3-Hydroxyhexanoyl-[acyl-carrier protein] <=> trans-Hex-2-enoyl-[acp] + H2O (R04954, EC 4.2.1.59). Catalysed by 3-hydroxyacyl-[acyl-carrier-protein] dehydratase: Wbm0052.
8. trans-Hex-2-enoyl-[acp] => Hexanoyl-[acp]. Hexanoyl-[acp] + NAD+ <=> trans-Hex-2-enoyl-[acp] + NADH + H+ (R04955, EC 1.3.1.9). Catalysed by enoyl-[acyl-carrier protein] reductase I: Wbm0470; enoyl-[acyl-carrier protein] reductase II: Wbm0753. Alternatively: Hexanoyl-[acp] + NADP+ <=> trans-Hex-2-enoyl-[acp] + NADPH + H+ (R04956, EC 1.3.1.10). Catalysed by enoyl-[acyl-carrier protein] reductase I: Wbm0470.
9. Hexanoyl-[acp] + Malonyl-[acyl-carrier protein] => 3-Oxooctanoyl-[acp]. Hexanoyl-[acp] + Malonyl-[acyl-carrier protein] <=> 3-Oxooctanoyl-[acp] + CO2 + Acyl-carrier protein (R04957, EC 2.3.1.179). Catalysed by 3-oxoacyl-[acyl-carrier-protein] synthase II: Wbm0739.
10. 3-Oxooctanoyl-[acp] => (3R)-3-Hydroxyoctanoyl-[acyl-carrier protein]. (3R)-3-Hydroxyoctanoyl-[acyl-carrier protein] + NADP+ <=> 3-Oxooctanoyl-[acp] + NADPH + H+ (R04536, EC 1.1.1.100). Catalysed by 3-oxoacyl-[acyl-carrier protein] reductase: Wbm0310.
11. (3R)-3-Hydroxyoctanoyl-[acyl-carrier protein] => trans-Oct-2-enoyl-[acp]. (3R)-3-Hydroxyoctanoyl-[acyl-carrier protein] <=> trans-Oct-2-enoyl-[acp] + H2O (R04537, EC 4.2.1.59). Catalysed by 3-hydroxyacyl-[acyl-carrier-protein] dehydratase: Wbm0052.
12. trans-Oct-2-enoyl-[acp] => Octanoyl-[acp]. Octanoyl-[acp] + NAD+ <=> trans-Oct-2-enoyl-[acp] + NADH + H+ (R04958, EC 1.3.1.9). Catalysed by enoyl-[acyl-carrier protein] reductase I: Wbm0470; enoyl-[acyl-carrier protein] reductase II: Wbm0753. Alternatively: Octanoyl-[acp] + NADP+ <=> trans-Oct-2-enoyl-[acp] + NADPH + H+ (R04959, EC 1.3.1.10). Catalysed by enoyl-[acyl-carrier protein] reductase I: Wbm0470.
13. Octanoyl-[acp] + Malonyl-[acyl-carrier protein] => 3-Oxodecanoyl-[acp]. Octanoyl-[acp] + Malonyl-[acyl-carrier protein] <=> 3-Oxodecanoyl-[acp] + CO2 + Acyl-carrier protein (R04960, EC 2.3.1.179). Catalysed by 3-oxoacyl-[acyl-carrier-protein] synthase II: Wbm0739.
14. 3-Oxodecanoyl-[acp] => (3R)-3-Hydroxydecanoyl-[acyl-carrier protein]. (3R)-3-Hydroxydecanoyl-[acyl-carrier protein] + NADP+ <=> 3-Oxodecanoyl-[acp] + NADPH (R04534, EC 1.1.1.100). Catalysed by 3-oxoacyl-[acyl-carrier protein] reductase: Wbm0310.
15. (3R)-3-Hydroxydecanoyl-[acyl-carrier protein] => trans-Dec-2-enoyl-[acp]. (3R)-3-Hydroxydecanoyl-[acyl-carrier protein] <=> trans-Dec-2-enoyl-[acp] + H2O (R04535, EC 4.2.1.59). Catalysed by 3-hydroxyacyl-[acyl-carrier-protein] dehydratase: Wbm0052.
16. trans-Dec-2-enoyl-[acp] => Decanoyl-[acp]. Decanoyl-[acp] + NAD+ <=> trans-Dec-2-enoyl-[acp] + NADH + H+ (R04961, EC 1.3.1.9). Catalysed by enoyl-[acyl-carrier protein] reductase I: Wbm0470; enoyl-[acyl-carrier protein] reductase II: Wbm0753. Alternatively: Decanoyl-[acp] + NADP+ <=> trans-Dec-2-enoyl-[acp] + NADPH + H+ (R04962, EC 1.3.1.10). Catalysed by enoyl-[acyl-carrier protein] reductase I: Wbm0470.
17. Decanoyl-[acp] + Malonyl-[acyl-carrier protein] => 3-Oxododecanoyl-[acp]. Decanoyl-[acp] + Malonyl-[acyl-carrier protein] <=> 3-Oxododecanoyl-[acp] + CO2 + Acyl-carrier protein (R04963, EC 2.3.1.179). Catalysed by 3-oxoacyl-[acyl-carrier-protein] synthase II: Wbm0739.
18. 3-Oxododecanoyl-[acp] => (3R)-3-Hydroxydodecanoyl-[acyl-carrier protein]. (3R)-3-Hydroxydodecanoyl-[acyl-carrier protein] + NADP+ <=> 3-Oxododecanoyl-[acp] + NADPH + H+ (R04964, EC 1.1.1.100). Catalysed by 3-oxoacyl-[acyl-carrier protein] reductase: Wbm0310.
19. (3R)-3-Hydroxydodecanoyl-[acyl-carrier protein] => trans-Dodec-2-enoyl-[acp]. (3R)-3-Hydroxydodecanoyl-[acyl-carrier protein] <=> trans-Dodec-2-enoyl-[acp] + H2O (R04965, EC 4.2.1.59). Catalysed by 3-hydroxyacyl-[acyl-carrier-protein] dehydratase: Wbm0052.
20. trans-Dodec-2-enoyl-[acp] => Dodecanoyl-[acyl-carrier protein]. Dodecanoyl-[acyl-carrier protein] + NAD+ <=> trans-Dodec-2-enoyl-[acp] + NADH + H+ (R04724, EC 1.3.1.9). Catalysed by enoyl-[acyl-carrier protein] reductase I: Wbm0470; enoyl-[acyl-carrier protein] reductase II: Wbm0753. Alternatively: Dodecanoyl-[acyl-carrier protein] + NADP+ <=> trans-Dodec-2-enoyl-[acp] + NADPH + H+ (R04725, EC 1.3.1.10). Catalysed by enoyl-[acyl-carrier protein] reductase I: Wbm0470.
21. Dodecanoyl-[acyl-carrier protein] + Malonyl-[acyl-carrier protein] => 3-Oxotetradecanoyl-[acp]. Dodecanoyl-[acyl-carrier protein] + Malonyl-[acyl-carrier protein] <=> 3-Oxotetradecanoyl-[acp] + CO2 + Acyl-carrier protein (R04726, EC 2.3.1.179). Catalysed by 3-oxoacyl-[acyl-carrier-protein] synthase II: Wbm0739.
22. 3-Oxotetradecanoyl-[acp] => (3R)-3-Hydroxytetradecanoyl-[acyl-carrier protein]. (3R)-3-Hydroxytetradecanoyl-[acyl-carrier protein] + NADP+ <=> 3-Oxotetradecanoyl-[acp] + NADPH + H+ (R04566, EC 1.1.1.100). Catalysed by 3-oxoacyl-[acyl-carrier protein] reductase: Wbm0310.
23. (3R)-3-Hydroxytetradecanoyl-[acyl-carrier protein] => trans-Tetradec-2-enoyl-[acp]. (3R)-3-Hydroxytetradecanoyl-[acyl-carrier protein] <=> trans-Tetradec-2-enoyl-[acp] + H2O (R04568, EC 4.2.1.59). Catalysed by 3-hydroxyacyl-[acyl-carrier-protein] dehydratase: Wbm0052.
24. trans-Tetradec-2-enoyl-[acp] => Tetradecanoyl-[acp]. Tetradecanoyl-[acp] + NAD+ <=> trans-Tetradec-2-enoyl-[acp] + NADH + H+ (R04966, EC 1.3.1.9). Catalysed by enoyl-[acyl-carrier protein] reductase I: Wbm0470; enoyl-[acyl-carrier protein] reductase II: Wbm0753. Alternatively: Tetradecanoyl-[acp] + NADP+ <=> trans-Tetradec-2-enoyl-[acp] + NADPH + H+ (R04967, EC 1.3.1.10). Catalysed by enoyl-[acyl-carrier protein] reductase I: Wbm0470.
25. Tetradecanoyl-[acp] + Malonyl-[acyl-carrier protein] => 3-Oxohexadecanoyl-[acp]. Tetradecanoyl-[acp] + Malonyl-[acyl-carrier protein] <=> 3-Oxohexadecanoyl-[acp] + CO2 + Acyl-carrier protein (R04968, EC 2.3.1.179). Catalysed by 3-oxoacyl-[acyl-carrier-protein] synthase II: Wbm0739.
26. 3-Oxohexadecanoyl-[acp] => (3R)-3-Hydroxypalmitoyl-[acyl-carrier protein]. (3R)-3-Hydroxypalmitoyl-[acyl-carrier protein] + NADP+ <=> 3-Oxohexadecanoyl-[acp] + NADPH + H+ (R04543, EC 1.1.1.100). Catalysed by 3-oxoacyl-[acyl-carrier protein] reductase: Wbm0310.
27. (3R)-3-Hydroxypalmitoyl-[acyl-carrier protein] => trans-Hexadec-2-enoyl-[acp]. (3R)-3-Hydroxypalmitoyl-[acyl-carrier protein] <=> trans-Hexadec-2-enoyl-[acp] + H2O (R04544, EC 4.2.1.59). Catalysed by 3-hydroxyacyl-[acyl-carrier-protein] dehydratase: Wbm0052.
28. trans-Hexadec-2-enoyl-[acp] => Hexadecanoyl-[acp]. Hexadecanoyl-[acp] + NAD+ <=> trans-Hexadec-2-enoyl-[acp] + NADH + H+ (R04969, EC 1.3.1.9). Catalysed by enoyl-[acyl-carrier protein] reductase I: Wbm0470; enoyl-[acyl-carrier protein] reductase II: Wbm0753. Alternatively: Hexadecanoyl-[acp] + NADP+ <=> trans-Hexadec-2-enoyl-[acp] + NADPH + H+ (R04970, EC 1.3.1.10). Catalysed by enoyl-[acyl-carrier protein] reductase I: Wbm0470.

Fatty acid biosynthesis, initiation (module M00082, partly present):
1. Acetyl-CoA => Malonyl-CoA. Reaction R00742. No gene is listed for this step.
2. Malonyl-CoA => Malonyl-[acyl-carrier protein]. Malonyl-CoA + Acyl-carrier protein <=> CoA + Malonyl-[acyl-carrier protein] (R01626, EC 2.3.1.39). Catalysed by [acyl-carrier-protein] S-malonyltransferase: Wbm0402.
3. From the substrate of step 1: Acetyl-CoA => Acetyl-[acyl-carrier protein]. Reaction R01624. No gene is listed for this step.
4. Acetyl-[acyl-carrier protein] + Malonyl-[acyl-carrier protein] => Acetoacetyl-[acp]. Reaction R04355 (Wbm0739), as in step 1 of module M00083.
- Alternative to steps 3-4: Acetyl-CoA + Malonyl-[acyl-carrier protein] => Acetoacetyl-[acp]. Acetyl-CoA + Malonyl-[acyl-carrier protein] <=> Acetoacetyl-[acp] + CoA + CO2 (R10707, EC 2.3.1.180). Catalysed by 3-oxoacyl-[acyl-carrier-protein] synthase III: Wbm0614.

Further reactions:
- Hexadecanoyl-[acp] => 3-Oxostearoyl-[acp]. Hexadecanoyl-[acp] + Malonyl-[acyl-carrier protein] <=> 3-Oxostearoyl-[acp] + Acyl-carrier protein + CO2 (R07762, EC 2.3.1.179). Catalysed by 3-oxoacyl-[acyl-carrier-protein] synthase II: Wbm0739.
- 3-Oxostearoyl-[acp] => (3R)-3-Hydroxyoctadecanoyl-[acyl-carrier protein]. 3-Oxostearoyl-[acp] + NADPH + H+ <=> (3R)-3-Hydroxyoctadecanoyl-[acyl-carrier protein] + NADP+ (R07763, EC 1.1.1.100). Catalysed by 3-oxoacyl-[acyl-carrier protein] reductase: Wbm0310.
- (3R)-3-Hydroxyoctadecanoyl-[acyl-carrier protein] => (2E)-Octadecenoyl-[acp]. (3R)-3-Hydroxyoctadecanoyl-[acyl-carrier protein] <=> (2E)-Octadecenoyl-[acp] + H2O (R07764, EC 2.3.1.-, 4.2.1.-). Catalysed by 3-hydroxyacyl-[acyl-carrier-protein] dehydratase: Wbm0052.
- (2E)-Octadecenoyl-[acp] => Octadecanoyl-[acyl-carrier protein]. (2E)-Octadecenoyl-[acp] + NADH + H+ <=> Octadecanoyl-[acyl-carrier protein] + NAD+ (R07765, EC 1.3.1.9). Catalysed by enoyl-[acyl-carrier protein] reductase I: Wbm0470; enoyl-[acyl-carrier protein] reductase II: Wbm0753.

Modules complete in this genome:
- Fatty acid biosynthesis, elongation (M00083)
